A KEGG organism pathway
Organism: Vibrio sp. J383 (Prokaryotes > Bacteria > other Gammaproteobacteria > Vibrio)
Genes are placed on KEGG's reference pathway by orthology. The organism may not use every step.
Only part of this genome's gene assignments is listed here.

Reaction sequence 1:
Step 1: alpha-D-Galactose => alpha-D-Galactose 1-phosphate. ATP + alpha-D-Galactose <=> ADP + alpha-D-Galactose 1-phosphate (R01092, EC 2.7.1.6). Catalysed by galactokinase: galK (M4S28_14020).
Step 2: alpha-D-Galactose 1-phosphate <=> UDP-alpha-D-galactose. UDP-glucose + alpha-D-Galactose 1-phosphate <=> D-Glucose 1-phosphate + UDP-alpha-D-galactose (R00955, EC 2.7.7.12). Catalysed by UDPglucose--hexose-1-phosphate uridylyltransferase: M4S28_14025.

Further reactions:
  UDP-alpha-D-galactose <=> UDP-glucose. UDP-glucose <=> UDP-alpha-D-galactose (R00291, EC 5.1.3.2). Catalysed by UDP-glucose 4-epimerase: galE (M4S28_14030), galE (M4S28_23250).
  D-Tagatose 6-phosphate <=> D-Tagatose 1,6-bisphosphate. D-Tagatose 6-phosphate + ATP <=> D-Tagatose 1,6-bisphosphate + ADP (R03236, EC 2.7.1.11). Catalysed by 6-phosphofructokinase 1: pfkA (M4S28_00130).
  D-Tagatose 6-phosphate <=> D-Tagatose 1,6-bisphosphate. CTP + D-Tagatose 6-phosphate <=> CDP + D-Tagatose 1,6-bisphosphate (R03237, EC 2.7.1.11). Catalysed by 6-phosphofructokinase 1: pfkA.
  D-Tagatose 6-phosphate <=> D-Tagatose 1,6-bisphosphate. UTP + D-Tagatose 6-phosphate <=> UDP + D-Tagatose 1,6-bisphosphate (R03238, EC 2.7.1.11). Catalysed by 6-phosphofructokinase 1: pfkA.
  D-Tagatose 6-phosphate <=> D-Tagatose 1,6-bisphosphate. ITP + D-Tagatose 6-phosphate <=> IDP + D-Tagatose 1,6-bisphosphate (R03239, EC 2.7.1.11). Catalysed by 6-phosphofructokinase 1: pfkA.
  Lactose => alpha-D-Glucose + D-Galactose. Lactose + H2O <=> alpha-D-Glucose + D-Galactose (R01678, EC 3.2.1.23). Catalysed by evolved beta-galactosidase subunit alpha: ebgA (M4S28_14040).
  Sucrose => D-Glucose + D-Fructose. Sucrose + H2O <=> D-Fructose + D-Glucose (R00801, EC 3.2.1.20). Catalysed by alpha-glucosidase: malZ (M4S28_12400).
  D-Glucose 1-phosphate <=> UDP-glucose. UTP + D-Glucose 1-phosphate <=> Diphosphate + UDP-glucose (R00289, EC 2.7.7.9). Catalysed by UTP--glucose-1-phosphate uridylyltransferase: galU (M4S28_02890).
  D-Glucose 1-phosphate <=> alpha-D-Glucose 6-phosphate (R00959, EC 5.4.2.2). Catalysed by phosphoglucomutase: pgm (M4S28_13115).

Name of this pathway: Galactose metabolism - Vibrio sp. J383
KEGG pathway viz00052
Class: Metabolism > Carbohydrate metabolism

Modules complete in this genome:
  UDP-Gal biosynthesis, Gal => UDP-Gal (M00554)
